Transport reactions in Homo sapiens (part 3 of 23)
Subsystem of blankName (saracardoso/Metabolic_Models), a genome-scale metabolic model of Homo sapiens. It holds 4034 reactions and 586 genes.

298. MAR06076
   glycolithocholate [extracellular] + HCO3- [cytosol] + S-glutathionyl-ethacrynic acid [cytosol] => glycolithocholate [cytosol] + HCO3- [extracellular] + S-glutathionyl-ethacrynic acid [extracellular]
   Genes: SLCO1A2 and SLCO1B3
   Evidence: PMID 11076394, 11076396, 14579113
   MetaNetX MNXR106071 Closed in the default model.

299. MAR06080
   glutathionyl-leukotriene C4 [cytosol] + HCO3- [cytosol] + tauroursodeoxycholate [extracellular] => glutathionyl-leukotriene C4 [extracellular] + HCO3- [extracellular] + tauroursodeoxycholate [cytosol]
   Genes: SLCO1A2 and SLCO1B3
   Evidence: PMID 11076394, 11076396, 14579113
   MetaNetX MNXR106075 Closed in the default model.

300. MAR06082
   HCO3- [cytosol] + S-glutathionyl-ethacrynic acid [cytosol] + tauroursodeoxycholate [extracellular] => HCO3- [extracellular] + S-glutathionyl-ethacrynic acid [extracellular] + tauroursodeoxycholate [cytosol]
   Genes: SLCO1A2 and SLCO1B3
   Evidence: PMID 11076394, 11076396, 14579113
   MetaNetX MNXR106077 Closed in the default model.

301. MAR06083
   glutathionyl-leukotriene C4 [cytosol] + glycoursodeoxycholate [extracellular] + HCO3- [cytosol] => glutathionyl-leukotriene C4 [extracellular] + glycoursodeoxycholate [cytosol] + HCO3- [extracellular]
   Genes: SLCO1A2 and SLCO1B3
   Evidence: PMID 11076394, 11076396, 14579113
   MetaNetX MNXR106078 Closed in the default model.

302. MAR06084
   glycoursodeoxycholate [extracellular] + HCO3- [cytosol] + S-glutathionyl-2-4-dinitrobenzene [cytosol] => glycoursodeoxycholate [cytosol] + HCO3- [extracellular] + S-glutathionyl-2-4-dinitrobenzene [extracellular]
   Genes: SLCO1A2 and SLCO1B3
   Evidence: PMID 11076394, 11076396, 14579113
   MetaNetX MNXR106079 Closed in the default model.

303. MAR06085
   glycoursodeoxycholate [extracellular] + HCO3- [cytosol] + S-glutathionyl-ethacrynic acid [cytosol] => glycoursodeoxycholate [cytosol] + HCO3- [extracellular] + S-glutathionyl-ethacrynic acid [extracellular]
   Genes: SLCO1A2 and SLCO1B3
   Evidence: PMID 11076394, 11076396, 14579113
   MetaNetX MNXR106080 Closed in the default model.

304. MAR06086
   glutathionyl-leukotriene C4 [cytosol] + HCO3- [cytosol] + sulfoglycolithocholate [extracellular] => glutathionyl-leukotriene C4 [extracellular] + HCO3- [extracellular] + sulfoglycolithocholate [cytosol]
   Genes: SLCO1A2 and SLCO1B3
   Evidence: PMID 11076394, 11076396, 14579113
   MetaNetX MNXR106081 Closed in the default model.

305. MAR06087
   HCO3- [cytosol] + S-glutathionyl-2-4-dinitrobenzene [cytosol] + sulfoglycolithocholate [extracellular] => HCO3- [extracellular] + S-glutathionyl-2-4-dinitrobenzene [extracellular] + sulfoglycolithocholate [cytosol]
   Genes: SLCO1A2 and SLCO1B3
   Evidence: PMID 11076394, 11076396, 14579113
   MetaNetX MNXR106082 Closed in the default model.

306. MAR06089
   glutathionyl-leukotriene C4 [cytosol] + HCO3- [cytosol] + sulfotaurolithocholate [extracellular] => glutathionyl-leukotriene C4 [extracellular] + HCO3- [extracellular] + sulfotaurolithocholate [cytosol]
   Genes: SLCO1A2 and SLCO1B3
   Evidence: PMID 11076394, 11076396, 14579113
   MetaNetX MNXR106084 Closed in the default model.

307. MAR06392
   ATP [cytosol] + H2O [cytosol] + sulfotaurolithocholate [cytosol] => ADP [cytosol] + H+ [cytosol] + Pi [cytosol] + sulfotaurolithocholate [extracellular]
   Genes: ABCC1
   Evidence: PMID 17404808
   MetaNetX MNXR106316 Closed in the default model.

308. MAR06090
   HCO3- [cytosol] + S-glutathionyl-2-4-dinitrobenzene [cytosol] + sulfotaurolithocholate [extracellular] => HCO3- [extracellular] + S-glutathionyl-2-4-dinitrobenzene [extracellular] + sulfotaurolithocholate [cytosol]
   Genes: SLCO1A2 and SLCO1B3
   Evidence: PMID 11076394, 11076396, 14579113
   MetaNetX MNXR106085 Closed in the default model.

309. MAR06091
   HCO3- [cytosol] + S-glutathionyl-ethacrynic acid [cytosol] + sulfotaurolithocholate [extracellular] => HCO3- [extracellular] + S-glutathionyl-ethacrynic acid [extracellular] + sulfotaurolithocholate [cytosol]
   Genes: SLCO1A2 and SLCO1B3
   Evidence: PMID 11076394, 11076396, 14579113
   MetaNetX MNXR106086 Closed in the default model.

310. MAR09621
   Na+ [extracellular] + sulfotaurolithocholate [extracellular] => Na+ [cytosol] + sulfotaurolithocholate [cytosol]
   Genes: SLC10A6 Closed in the default model.

311. MAR06092
   glutathionyl-leukotriene C4 [cytosol] + HCO3- [cytosol] + sulfochenodeoxycholate [extracellular] => glutathionyl-leukotriene C4 [extracellular] + HCO3- [extracellular] + sulfochenodeoxycholate [cytosol]
   Genes: SLCO1A2 and SLCO1B3
   Evidence: PMID 11076394, 11076396, 14579113
   MetaNetX MNXR106087 Closed in the default model.

312. Transport of Bile Acid, Sulfochenodeoxycholate, Active Transport (MAR10454)
   ATP [cytosol] + H2O [cytosol] + sulfochenodeoxycholate [cytosol] => ADP [cytosol] + H+ [cytosol] + Pi [cytosol] + sulfochenodeoxycholate [extracellular]
   Genes: ABCC2 or ABCC3 or ABCG2 or ABCC4
   Evidence: PMID 19498215

313. MAR05439
   2 Na+ [extracellular] + sulfochenodeoxycholate [extracellular] => 2 Na+ [cytosol] + sulfochenodeoxycholate [cytosol]
   Genes: SLC10A1 or SLC10A2
   Evidence: PMID 11076396, 11819755, 17404808, 6384004
   MetaNetX MNXR105485 Closed in the default model.

314. MAR06093
   HCO3- [cytosol] + S-glutathionyl-2-4-dinitrobenzene [cytosol] + sulfochenodeoxycholate [extracellular] => HCO3- [extracellular] + S-glutathionyl-2-4-dinitrobenzene [extracellular] + sulfochenodeoxycholate [cytosol]
   Genes: SLCO1A2 and SLCO1B3
   Evidence: PMID 11076394, 11076396, 14579113
   MetaNetX MNXR106088 Closed in the default model.

315. MAR06094
   HCO3- [cytosol] + S-glutathionyl-ethacrynic acid [cytosol] + sulfochenodeoxycholate [extracellular] => HCO3- [extracellular] + S-glutathionyl-ethacrynic acid [extracellular] + sulfochenodeoxycholate [cytosol]
   Genes: SLCO1A2 and SLCO1B3
   Evidence: PMID 11076394, 11076396, 14579113
   MetaNetX MNXR106089 Closed in the default model.

316. Chenodeoxycholic acid 3-sulfate transport via bicarbonate countertransport (MAR12182)
   HCO3- [cytosol] + sulfochenodeoxycholate [extracellular] => HCO3- [extracellular] + sulfochenodeoxycholate [cytosol]
   Genes: SLCO1B3 or SLCO1B1
   Evidence: PMID 19131563 Closed in the default model.

317. MAR06095
   bilirubin [extracellular] + GSH [cytosol] + HCO3- [cytosol] => bilirubin [cytosol] + GSH [extracellular] + HCO3- [extracellular]
   Genes: SLCO1A2 and SLCO1B3
   Evidence: PMID 11076394, 11076396, 14579113
   MetaNetX MNXR106090 Closed in the default model.

318. MAR06096
   HCO3- [cytosol] + thyroxine [extracellular] => HCO3- [extracellular] + thyroxine [cytosol]
   Genes: SLCO1A2 or SLCO4A1 or SLCO1B1 or SLCO1C1
   MetaNetX MNXR104855 Closed in the default model.

319. MAR06055
   thyroxine [cytosol] => thyroxine [extracellular]
   Genes: SLCO4A1 or SLCO1B1 or SLCO1C1 or SLC16A2 or SLCO3A1
   Evidence: PMID 12883891, 12856180, 11023036, 1554704, 18021224, 4553030, 793184, 8725559, 8781017, 12739169
   MetaNetX MNXR104856 Closed in the default model.

320. MAR06111
   glutathionyl-leukotriene C4 [cytosol] + HCO3- [cytosol] + thyroxine [extracellular] => glutathionyl-leukotriene C4 [extracellular] + HCO3- [extracellular] + thyroxine [cytosol]
   Genes: SLCO1A2 and SLCO1B3
   Evidence: PMID 14579113, 11076396
   MetaNetX MNXR106103 Closed in the default model.

321. MAR06112
   HCO3- [cytosol] + S-glutathionyl-2-4-dinitrobenzene [cytosol] + thyroxine [extracellular] => HCO3- [extracellular] + S-glutathionyl-2-4-dinitrobenzene [extracellular] + thyroxine [cytosol]
   Genes: SLCO1A2 and SLCO1B3
   Evidence: PMID 14579113, 11076396
   MetaNetX MNXR106104 Closed in the default model.

322. MAR06113
   HCO3- [cytosol] + S-glutathionyl-ethacrynic acid [cytosol] + thyroxine [extracellular] => HCO3- [extracellular] + S-glutathionyl-ethacrynic acid [extracellular] + thyroxine [cytosol]
   Genes: SLCO1A2 and SLCO1B3
   Evidence: PMID 14579113, 11076396
   MetaNetX MNXR106105 Closed in the default model.

323. MAR06098
   HCO3- [cytosol] + triiodothyronine [extracellular] => HCO3- [extracellular] + triiodothyronine [cytosol]
   Genes: SLCO1A2 or SLCO4A1 or SLCO1B3 or SLCO1B1 or SLCO1C1
   MetaNetX MNXR104938 Closed in the default model.

324. MAR06056
   triiodothyronine [cytosol] => triiodothyronine [extracellular]
   Genes: SLC16A2
   Evidence: PMID 12883891, 12856180, 11023036, 1554704, 18021224, 4553030, 793184, 8725559, 8781017, 12739169
   MetaNetX MNXR104939 Closed in the default model.

325. MAR06114
   glutathionyl-leukotriene C4 [cytosol] + HCO3- [cytosol] + triiodothyronine [extracellular] => glutathionyl-leukotriene C4 [extracellular] + HCO3- [extracellular] + triiodothyronine [cytosol]
   Genes: SLCO1A2 and SLCO1B3
   Evidence: PMID 14579113, 11076396
   MetaNetX MNXR106106 Closed in the default model.

326. MAR06797
   triiodothyronine [cytosol] => triiodothyronine [endoplasmic reticulum] Closed in the default model.

327. MAR06115
   HCO3- [cytosol] + S-glutathionyl-2-4-dinitrobenzene [cytosol] + triiodothyronine [extracellular] => HCO3- [extracellular] + S-glutathionyl-2-4-dinitrobenzene [extracellular] + triiodothyronine [cytosol]
   Genes: SLCO1A2 and SLCO1B3
   Evidence: PMID 14579113, 11076396
   MetaNetX MNXR106107 Closed in the default model.

328. MAR06116
   HCO3- [cytosol] + S-glutathionyl-ethacrynic acid [cytosol] + triiodothyronine [extracellular] => HCO3- [extracellular] + S-glutathionyl-ethacrynic acid [extracellular] + triiodothyronine [cytosol]
   Genes: SLCO1A2 and SLCO1B3
   Evidence: PMID 14579113, 11076396
   MetaNetX MNXR106108 Closed in the default model.

329. MAR06100
   GSH [cytosol] + HCO3- [cytosol] + reverse triiodthyronine [extracellular] => GSH [extracellular] + HCO3- [extracellular] + reverse triiodthyronine [cytosol]
   Genes: SLCO1A2 and SLCO1B3
   Evidence: PMID 11076394, 11076396, 14579113
   MetaNetX MNXR106093 Closed in the default model.

330. MAR06257
   reverse triiodthyronine [cytosol] <=> reverse triiodthyronine [extracellular]
   Genes: SLCO4A1 or SLCO1B1 or SLCO1C1
   Evidence: PMID 12883891, 12856180, 11023036, 1554704, 18021224, 4553030, 793184, 8725559, 8781017, 12739169
   MetaNetX MNXR106237

331. MAR06117
   glutathionyl-leukotriene C4 [cytosol] + HCO3- [cytosol] + reverse triiodthyronine [extracellular] => glutathionyl-leukotriene C4 [extracellular] + HCO3- [extracellular] + reverse triiodthyronine [cytosol]
   Genes: SLCO1A2 and SLCO1B3
   Evidence: PMID 14579113, 11076396
   MetaNetX MNXR106109 Closed in the default model.

332. MAR06118
   HCO3- [cytosol] + reverse triiodthyronine [extracellular] + S-glutathionyl-2-4-dinitrobenzene [cytosol] => HCO3- [extracellular] + reverse triiodthyronine [cytosol] + S-glutathionyl-2-4-dinitrobenzene [extracellular]
   Genes: SLCO1A2 and SLCO1B3
   Evidence: PMID 14579113, 11076396
   MetaNetX MNXR106110 Closed in the default model.

333. MAR06119
   HCO3- [cytosol] + reverse triiodthyronine [extracellular] + S-glutathionyl-ethacrynic acid [cytosol] => HCO3- [extracellular] + reverse triiodthyronine [cytosol] + S-glutathionyl-ethacrynic acid [extracellular]
   Genes: SLCO1A2 and SLCO1B3
   Evidence: PMID 14579113, 11076396
   MetaNetX MNXR106111 Closed in the default model.

334. MAR06101
   HCO3- [cytosol] + prostaglandin E2 [extracellular] => HCO3- [extracellular] + prostaglandin E2 [cytosol]
   Genes: SLCO1A2 or SLCO4A1 or SLCO2A1 or SLCO3A1
   MetaNetX MNXR103201 Closed in the default model.

335. MAR08935
   ATP [cytosol] + H2O [cytosol] + prostaglandin E2 [cytosol] => ADP [cytosol] + H+ [cytosol] + Pi [cytosol] + prostaglandin E2 [extracellular]
   Genes: ABCC4
   MetaNetX MNXR103203 Closed in the default model.

336. MAR06102
   GSH [cytosol] + HCO3- [cytosol] + prostaglandin E2 [extracellular] => GSH [extracellular] + HCO3- [extracellular] + prostaglandin E2 [cytosol]
   Genes: SLCO1A2 and SLCO1B3
   Evidence: PMID 11076394, 11076396, 14579113
   MetaNetX MNXR106094 Closed in the default model.

337. Transport of Prostaglandin E2, Endoplasmatic Reticulum (MAR11366), EC 6.2.1.2
   prostaglandin E2 [endoplasmic reticulum] <=> prostaglandin E2 [cytosol]
   Rhea 50987, 50984

338. MAR06120
   glutathionyl-leukotriene C4 [cytosol] + HCO3- [cytosol] + prostaglandin E2 [extracellular] => glutathionyl-leukotriene C4 [extracellular] + HCO3- [extracellular] + prostaglandin E2 [cytosol]
   Genes: SLCO1A2 and SLCO1B3
   Evidence: PMID 14579113, 11076396
   MetaNetX MNXR106112 Closed in the default model.

339. MAR06122
   HCO3- [cytosol] + prostaglandin E2 [extracellular] + S-glutathionyl-ethacrynic acid [cytosol] => HCO3- [extracellular] + prostaglandin E2 [cytosol] + S-glutathionyl-ethacrynic acid [extracellular]
   Genes: SLCO1A2 and SLCO1B3
   Evidence: PMID 14579113, 11076396
   MetaNetX MNXR106114 Closed in the default model.

340. MAR06246
   prostaglandin E2 [extracellular] => prostaglandin E2 [cytosol]
   Genes: SLC22A2 or SLC22A3 or SLCO2A1 or SLC22A1 or SLCO3A1
   Evidence: PMID 12883891, 12856180, 11023036, 1554704, 18021224, 4553030, 793184, 8725559, 8781017, 12739169
   Rhea 50985, 50984 Closed in the default model.

341. MAR06103
   GSH [cytosol] + HCO3- [cytosol] + leukotriene C4 [extracellular] => GSH [extracellular] + HCO3- [extracellular] + leukotriene C4 [cytosol]
   Genes: SLCO1B1
   Evidence: PMID 11076394, 11076396, 14579113
   MetaNetX MNXR106095 Closed in the default model.

342. MAR01082
   leukotriene C4 [cytosol] => leukotriene C4 [extracellular]
   Genes: ABCC1
   Evidence: PMID 2753893, 10064732
   MetaNetX MNXR106233 Closed in the default model.

343. MAR06126
   glutathionyl-leukotriene C4 [cytosol] + HCO3- [cytosol] + leukotriene C4 [extracellular] => glutathionyl-leukotriene C4 [extracellular] + HCO3- [extracellular] + leukotriene C4 [cytosol]
   Genes: SLCO1B1
   Evidence: PMID 14579113, 11076396
   MetaNetX MNXR106118 Closed in the default model.

344. MAR06128
   HCO3- [cytosol] + leukotriene C4 [extracellular] + S-glutathionyl-ethacrynic acid [cytosol] => HCO3- [extracellular] + leukotriene C4 [cytosol] + S-glutathionyl-ethacrynic acid [extracellular]
   Genes: SLCO1B1
   Evidence: PMID 14579113, 11076396
   MetaNetX MNXR106120 Closed in the default model.

345. MAR08551
   HCO3- [cytosol] + leukotriene C4 [extracellular] => HCO3- [extracellular] + leukotriene C4 [cytosol]
   Genes: SLCO1B3 or SLCO1B1
   MetaNetX MNXR101046 Closed in the default model.

346. Leukotriene Transport by ABCa8 (MAR09893)
   ATP [cytosol] + H2O [cytosol] + leukotriene C4 [extracellular] => ADP [cytosol] + H+ [cytosol] + leukotriene C4 [cytosol] + Pi [cytosol]
   Genes: ABCA8
   Rhea 65961, 65960 Closed in the default model.

347. MAR06107
   bilirubin-monoglucuronoside [extracellular] + GSH [cytosol] + HCO3- [cytosol] => bilirubin-monoglucuronoside [cytosol] + GSH [extracellular] + HCO3- [extracellular]
   Genes: SLCO1B1
   Evidence: PMID 11076394, 11076396, 14579113
   MetaNetX MNXR106099 Closed in the default model.

348. MAR06258
   bilirubin-monoglucuronoside [cytosol] => bilirubin-monoglucuronoside [extracellular]
   Genes: SLC22A10
   Evidence: PMID 12883891, 12856180, 11023036, 1554704, 18021224, 4553030, 793184, 8725559, 8781017, 12739169
   MetaNetX MNXR96257 Closed in the default model.

349. MAR06160
   bilirubin-monoglucuronoside [extracellular] + glutathionyl-leukotriene C4 [cytosol] + HCO3- [cytosol] => bilirubin-monoglucuronoside [cytosol] + glutathionyl-leukotriene C4 [extracellular] + HCO3- [extracellular]
   Genes: SLCO1B1
   Evidence: PMID 14579113, 11076396
   MetaNetX MNXR106151 Closed in the default model.

350. MAR08633
   ATP [cytosol] + bilirubin-monoglucuronoside [cytosol] + H2O [cytosol] => ADP [cytosol] + bilirubin-monoglucuronoside [extracellular] + H+ [cytosol] + Pi [cytosol]
   Genes: ABCC1
   MetaNetX MNXR96256 Closed in the default model.

351. MAR06161
   bilirubin-monoglucuronoside [extracellular] + HCO3- [cytosol] + S-glutathionyl-2-4-dinitrobenzene [cytosol] => bilirubin-monoglucuronoside [cytosol] + HCO3- [extracellular] + S-glutathionyl-2-4-dinitrobenzene [extracellular]
   Genes: SLCO1B1
   Evidence: PMID 14579113, 11076396
   MetaNetX MNXR106152 Closed in the default model.

352. Glucuronidated Compound Transport (MAR00090)
   bilirubin-monoglucuronoside [cytosol] => bilirubin-monoglucuronoside [endoplasmic reticulum]
   MetaNetX MNXR96257 Closed in the default model.

353. MAR01897
   ATP [endoplasmic reticulum] + bilirubin-monoglucuronoside [endoplasmic reticulum] + H2O [endoplasmic reticulum] => ADP [endoplasmic reticulum] + bilirubin-monoglucuronoside [extracellular] + H+ [endoplasmic reticulum] + Pi [endoplasmic reticulum]
   Genes: ABCC2 or ABCC1
   Evidence: PMID 16983557, 16847695 Closed in the default model.

354. MAR06162
   bilirubin-monoglucuronoside [extracellular] + HCO3- [cytosol] + S-glutathionyl-ethacrynic acid [cytosol] => bilirubin-monoglucuronoside [cytosol] + HCO3- [extracellular] + S-glutathionyl-ethacrynic acid [extracellular]
   Genes: SLCO1B1
   Evidence: PMID 14579113, 11076396
   MetaNetX MNXR106153 Closed in the default model.

355. MAR08632
   bilirubin-monoglucuronoside [extracellular] + HCO3- [cytosol] => bilirubin-monoglucuronoside [cytosol] + HCO3- [extracellular]
   Genes: SLCO1B3 or SLCO1B1
   MetaNetX MNXR96255 Closed in the default model.

356. MAR06108
   bilirubin [extracellular] + glutathionyl-leukotriene C4 [cytosol] + HCO3- [cytosol] => bilirubin [cytosol] + glutathionyl-leukotriene C4 [extracellular] + HCO3- [extracellular]
   Genes: SLCO1A2 and SLCO1B3
   Evidence: PMID 14579113, 11076396
   MetaNetX MNXR106100 Closed in the default model.

357. MAR06109
   bilirubin [extracellular] + HCO3- [cytosol] + S-glutathionyl-2-4-dinitrobenzene [cytosol] => bilirubin [cytosol] + HCO3- [extracellular] + S-glutathionyl-2-4-dinitrobenzene [extracellular]
   Genes: SLCO1A2 and SLCO1B3
   Evidence: PMID 14579113, 11076396
   MetaNetX MNXR106101 Closed in the default model.

358. MAR06243
   serotonin [cytosol] => serotonin [extracellular]
   Genes: SLC22A2 or SLC22A3 or SLC29A4 or SLC22A1
   Evidence: PMID 12883891
   MetaNetX MNXR104538 Closed in the default model.

359. MAR06215
   GSH [cytosol] + HCO3- [cytosol] + serotonin [extracellular] => GSH [extracellular] + HCO3- [extracellular] + serotonin [cytosol]
   Genes: SLCO1A2 and SLCO1B3
   Evidence: PMID 14579113
   MetaNetX MNXR106207 Closed in the default model.

360. Serotonin Transport by Ent4 (MAR09905)
   H+ [extracellular] + serotonin [extracellular] <=> H+ [cytosol] + serotonin [cytosol]
   Genes: SLC29A4

361. MAR06244
   2 K+ [cytosol] + 2 Na+ [extracellular] + serotonin [extracellular] => 2 K+ [extracellular] + 2 Na+ [cytosol] + serotonin [cytosol]
   Genes: SLC6A4

362. MAR09612
   Na+ [extracellular] + serotonin [extracellular] => Na+ [cytosol] + serotonin [cytosol] Closed in the default model.

363. MAR06241
   noradrenaline [cytosol] => noradrenaline [extracellular]
   Genes: SLC22A2 or SLC22A3 or SLC29A4 or SLC22A1
   Evidence: PMID 12883891
   MetaNetX MNXR102019 Closed in the default model.

364. MAR06214
   GSH [cytosol] + HCO3- [cytosol] + noradrenaline [extracellular] => GSH [extracellular] + HCO3- [extracellular] + noradrenaline [cytosol]
   Genes: SLCO1A2 and SLCO1B3
   Evidence: PMID 14579113
   MetaNetX MNXR106206 Closed in the default model.

365. MAR07637
   2 ATP [cytosol] + 2 H2O [cytosol] + 3 noradrenaline [cytosol] => 2 ADP [cytosol] + 2 H+ [cytosol] + 3 noradrenaline [extracellular] + 2 Pi [cytosol]
   Genes: SLC18A1 or SLC18A2
   MetaNetX MNXR102017

366. MAR06242
   2 Na+ [extracellular] + noradrenaline [extracellular] => 2 Na+ [cytosol] + noradrenaline [cytosol]
   Genes: SLC6A2 or SLC6A3 Closed in the default model.

367. Secretion of Noradrenaline  via Secretory Vesicle (ATP Driven) (MAR01555), EC 2.7.7.18
   ATP [cytosol] + H2O [cytosol] + noradrenaline [cytosol] => ADP [cytosol] + H+ [cytosol] + noradrenaline [extracellular] + Pi [cytosol]
   Genes: SLC18A1 or SLC18A2
   Evidence: PMID 12827358, 15383652
   MetaNetX MNXR102017 Closed in the default model.

368. MAR09615
   Na+ [extracellular] + noradrenaline [extracellular] => Na+ [cytosol] + noradrenaline [cytosol]
   Genes: SLC6A2 or SLC6A3 Closed in the default model.

369. Resistance-Nodulation-Cell Division (Rnd) Tcdb:2.A.60.1.5 (MAR02400)
   HCO3- [cytosol] + S-glutathionyl-ethacrynic acid [cytosol] + 10-HETE [extracellular] => 10-HETE [cytosol] + HCO3- [extracellular] + S-glutathionyl-ethacrynic acid [extracellular]
   Genes: SLCO1B1
   Evidence: PMID 11076396, 14579113
   MetaNetX MNXR106135 Closed in the default model.

370. Organic Anion Transporter 5 Utilized Transport (MAR02404)
   10-HETE [extracellular] => 10-HETE [cytosol]
   Genes: SLC22A10
   Evidence: PMID 11023036, 12739169, 12856180, 12883891, 1554704, 18021224, 4553030, 793184, 8725559, 8781017
   MetaNetX MNXR106235 Closed in the default model.

371. MAR06270
   prostaglandin F1alpha [cytosol] => prostaglandin F1alpha [extracellular]
   Genes: SLC22A10
   Evidence: PMID 12883891, 12856180, 11023036, 1554704, 18021224, 4553030, 793184, 8725559, 8781017, 12739169
   MetaNetX MNXR106249 Closed in the default model.

372. MAR06196
   glutathionyl-leukotriene C4 [cytosol] + HCO3- [cytosol] + prostaglandin F1alpha [extracellular] => glutathionyl-leukotriene C4 [extracellular] + HCO3- [extracellular] + prostaglandin F1alpha [cytosol]
   Genes: SLCO1B1
   Evidence: PMID 14579113, 11076396
   MetaNetX MNXR106187 Closed in the default model.

373. MAR06197
   HCO3- [cytosol] + prostaglandin F1alpha [extracellular] + S-glutathionyl-2-4-dinitrobenzene [cytosol] => HCO3- [extracellular] + prostaglandin F1alpha [cytosol] + S-glutathionyl-2-4-dinitrobenzene [extracellular]
   Genes: SLCO1B1
   Evidence: PMID 14579113, 11076396
   MetaNetX MNXR106188 Closed in the default model.

374. MAR06198
   HCO3- [cytosol] + prostaglandin F1alpha [extracellular] + S-glutathionyl-ethacrynic acid [cytosol] => HCO3- [extracellular] + prostaglandin F1alpha [cytosol] + S-glutathionyl-ethacrynic acid [extracellular]
   Genes: SLCO1B1
   Evidence: PMID 14579113, 11076396
   MetaNetX MNXR106189 Closed in the default model.

375. MAR08934
   ATP [cytosol] + H2O [cytosol] + prostaglandin E1 [cytosol] => ADP [cytosol] + H+ [cytosol] + Pi [cytosol] + prostaglandin E1 [extracellular]
   Genes: ABCC4
   MetaNetX MNXR103200 Closed in the default model.

376. MAR06190
   glutathionyl-leukotriene C4 [cytosol] + HCO3- [cytosol] + prostaglandin E1 [extracellular] => glutathionyl-leukotriene C4 [extracellular] + HCO3- [extracellular] + prostaglandin E1 [cytosol]
   Genes: SLCO1B1
   Evidence: PMID 14579113, 11076396
   MetaNetX MNXR106181 Closed in the default model.

377. MAR06191
   HCO3- [cytosol] + prostaglandin E1 [extracellular] + S-glutathionyl-2-4-dinitrobenzene [cytosol] => HCO3- [extracellular] + prostaglandin E1 [cytosol] + S-glutathionyl-2-4-dinitrobenzene [extracellular]
   Genes: SLCO1B1
   Evidence: PMID 14579113, 11076396
   MetaNetX MNXR106182 Closed in the default model.

378. MAR06192
   HCO3- [cytosol] + prostaglandin E1 [extracellular] + S-glutathionyl-ethacrynic acid [cytosol] => HCO3- [extracellular] + prostaglandin E1 [cytosol] + S-glutathionyl-ethacrynic acid [extracellular]
   Genes: SLCO1B1
   Evidence: PMID 14579113, 11076396
   MetaNetX MNXR106183 Closed in the default model.

379. MAR06268
   prostaglandin E1 [extracellular] => prostaglandin E1 [cytosol]
   Genes: SLCO2A1 or SLCO3A1
   Evidence: PMID 12883891, 12856180, 11023036, 1554704, 18021224, 4553030, 793184, 8725559, 8781017, 12739169
   Rhea 50981, 50980; MetaNetX MNXR106247 Closed in the default model.

380. MAR08933
   HCO3- [cytosol] + prostaglandin E1 [extracellular] => HCO3- [extracellular] + prostaglandin E1 [cytosol]
   Genes: SLCO2A1
   MetaNetX MNXR103199 Closed in the default model.

381. MAR06262
   prostaglandin B2 [cytosol] => prostaglandin B2 [extracellular]
   Genes: SLC22A10
   Evidence: PMID 12883891, 12856180, 11023036, 1554704, 18021224, 4553030, 793184, 8725559, 8781017, 12739169
   MetaNetX MNXR106241 Closed in the default model.

382. MAR06172
   glutathionyl-leukotriene C4 [cytosol] + HCO3- [cytosol] + prostaglandin B2 [extracellular] => glutathionyl-leukotriene C4 [extracellular] + HCO3- [extracellular] + prostaglandin B2 [cytosol]
   Genes: SLCO1B1
   Evidence: PMID 14579113, 11076396
   MetaNetX MNXR106163 Closed in the default model.

383. MAR06173
   HCO3- [cytosol] + prostaglandin B2 [extracellular] + S-glutathionyl-2-4-dinitrobenzene [cytosol] => HCO3- [extracellular] + prostaglandin B2 [cytosol] + S-glutathionyl-2-4-dinitrobenzene [extracellular]
   Genes: SLCO1B1
   Evidence: PMID 14579113, 11076396
   MetaNetX MNXR106164 Closed in the default model.

384. MAR06174
   HCO3- [cytosol] + prostaglandin B2 [extracellular] + S-glutathionyl-ethacrynic acid [cytosol] => HCO3- [extracellular] + prostaglandin B2 [cytosol] + S-glutathionyl-ethacrynic acid [extracellular]
   Genes: SLCO1B1
   Evidence: PMID 14579113, 11076396
   MetaNetX MNXR106165 Closed in the default model.

385. MAR06259
   prostaglandin A1 [cytosol] => prostaglandin A1 [extracellular]
   Genes: SLC22A10
   Evidence: PMID 12883891, 12856180, 11023036, 1554704, 18021224, 4553030, 793184, 8725559, 8781017, 12739169
   MetaNetX MNXR106238 Closed in the default model.

386. MAR06163
   glutathionyl-leukotriene C4 [cytosol] + HCO3- [cytosol] + prostaglandin A1 [extracellular] => glutathionyl-leukotriene C4 [extracellular] + HCO3- [extracellular] + prostaglandin A1 [cytosol]
   Genes: SLCO1B1
   Evidence: PMID 14579113, 11076396
   MetaNetX MNXR106154 Closed in the default model.

387. MAR06164
   HCO3- [cytosol] + prostaglandin A1 [extracellular] + S-glutathionyl-2-4-dinitrobenzene [cytosol] => HCO3- [extracellular] + prostaglandin A1 [cytosol] + S-glutathionyl-2-4-dinitrobenzene [extracellular]
   Genes: SLCO1B1
   Evidence: PMID 14579113, 11076396
   MetaNetX MNXR106155 Closed in the default model.

388. MAR06165
   HCO3- [cytosol] + prostaglandin A1 [extracellular] + S-glutathionyl-ethacrynic acid [cytosol] => HCO3- [extracellular] + prostaglandin A1 [cytosol] + S-glutathionyl-ethacrynic acid [extracellular]
   Genes: SLCO1B1
   Evidence: PMID 14579113, 11076396
   MetaNetX MNXR106156 Closed in the default model.

389. MAR06256
   leukotriene F4 [cytosol] => leukotriene F4 [extracellular]
   Genes: SLC22A10
   Evidence: PMID 12883891, 12856180, 11023036, 1554704, 18021224, 4553030, 793184, 8725559, 8781017, 12739169 Closed in the default model.

390. MAR06157
   glutathionyl-leukotriene C4 [cytosol] + HCO3- [cytosol] + leukotriene F4 [extracellular] => glutathionyl-leukotriene C4 [extracellular] + HCO3- [extracellular] + leukotriene F4 [cytosol]
   Genes: SLCO1B1
   Evidence: PMID 14579113, 11076396
   MetaNetX MNXR106148 Closed in the default model.

391. MAR06158
   HCO3- [cytosol] + leukotriene F4 [extracellular] + S-glutathionyl-2-4-dinitrobenzene [cytosol] => HCO3- [extracellular] + leukotriene F4 [cytosol] + S-glutathionyl-2-4-dinitrobenzene [extracellular]
   Genes: SLCO1B1
   Evidence: PMID 14579113, 11076396
   MetaNetX MNXR106149 Closed in the default model.

392. MAR06159
   HCO3- [cytosol] + leukotriene F4 [extracellular] + S-glutathionyl-ethacrynic acid [cytosol] => HCO3- [extracellular] + leukotriene F4 [cytosol] + S-glutathionyl-ethacrynic acid [extracellular]
   Genes: SLCO1B1
   Evidence: PMID 14579113, 11076396
   MetaNetX MNXR106150 Closed in the default model.

393. MAR06530
   chloride [extracellular] + 2 sulfate [cytosol] => chloride [cytosol] + 2 sulfate [extracellular]
   Genes: SLC26A6

394. MAR07699
   2 Na+ [extracellular] + sulfate [extracellular] => 2 Na+ [cytosol] + sulfate [cytosol]
   Genes: SLC13A1 or SLC13A4
   MetaNetX MNXR104467 Closed in the default model.

395. MAR07770
   sulfate [cytosol] <=> sulfate [lysosome]
   Rhea 34986, 34983; MetaNetX MNXR104469

396. Active Transport (MAR02304), EC 4.1.3.6
   ATP [cytosol] + H2O [cytosol] + sulfate [cytosol] => ADP [cytosol] + H+ [cytosol] + Pi [cytosol] + sulfate [extracellular]
   Evidence: PMID 15297262
   Rhea 10193, 10192; MetaNetX MNXR105437 Closed in the default model.

397. MAR07700
   3 Na+ [extracellular] + sulfate [extracellular] => 3 Na+ [cytosol] + sulfate [cytosol]
   Genes: SLC13A1
   MetaNetX MNXR104468 Closed in the default model.

398. Transport of 5-Hydroxyindoleacetate (MAR09059)
   sulfate [cytosol] + 5-hydroxyindoleacetate [extracellular] <=> 5-hydroxyindoleacetate [cytosol] + sulfate [extracellular]
   Genes: SLC4A1

399. MAR08736
   oxalate [cytosol] + 2 sulfate [extracellular] => oxalate [extracellular] + 2 sulfate [cytosol]
   Genes: SLC26A6
   MetaNetX MNXR104465

400. MAR07902
   2 HCO3- [cytosol] + oxalate [extracellular] => 2 HCO3- [extracellular] + oxalate [cytosol]
   Genes: SLC26A3 or SLC26A1 or SLC26A2
   MetaNetX MNXR102235 Closed in the default model.

401. MAR06531
   2 chloride [extracellular] + oxalate [cytosol] => 2 chloride [cytosol] + oxalate [extracellular]
   Genes: SLC26A6 Closed in the default model.

402. MAR06331
   oxalate [cytosol] + Pi [mitochondria] => oxalate [mitochondria] + Pi [cytosol]
   Genes: SLC25A10
   Evidence: PMID 14598172, 10585886, 4424886, 4441366, 5099217, 8329439
   MetaNetX MNXR106293 Closed in the default model.

403. Transport of Quinolinic Acid (MAR09819)
   sulfate [cytosol] + quinolinate [extracellular] <=> quinolinate [cytosol] + sulfate [extracellular]
   Genes: SLC22A6

404. MAR09590
   2 H+ [extracellular] + sulfate [extracellular] => 2 H+ [cytosol] + sulfate [cytosol]
   Genes: SLC26A1 or SLC26A2 Closed in the default model.

405. Transport of Methylmalonate, Antiport with Sulphate (MAR10364)
   methylmalonate [cytosol] + sulfate [extracellular] => sulfate [cytosol] + methylmalonate [extracellular]
   Evidence: PMID 18213522 Closed in the default model.

406. Transport of Methylmalonate, Antiport with Thio-Sulphate (MAR10365)
   methylmalonate [cytosol] + thiosulfate [extracellular] <=> thiosulfate [cytosol] + methylmalonate [extracellular]
   Evidence: PMID 18213522

407. Transport of Methylmalonate, Antiport with Phsophate (MAR10366)
   methylmalonate [cytosol] + Pi [extracellular] <=> Pi [cytosol] + methylmalonate [extracellular]
   Evidence: PMID 18213522

408. MAR04868
   malate [cytosol] + sulfite [mitochondria] => malate [mitochondria] + sulfite [cytosol]
   Genes: SLC25A10
   Evidence: PMID 14598172, 10585886, 4424886, 4441366, 5099217, 8329439
   MetaNetX MNXR101348 Closed in the default model.

409. MAR03951
   Na+ [cytosol] + sulfite [cytosol] => Na+ [extracellular] + sulfite [extracellular] Closed in the default model.

410. Transport of Methylmalonate, Antiport with Sulphite (MAR10363)
   methylmalonate [cytosol] + sulfite [extracellular] => sulfite [cytosol] + methylmalonate [extracellular]
   Evidence: PMID 18213522 Closed in the default model.

411. MAR04184, EC 1.8.2.1
   2 ferricytochrome C [mitochondria] + H2O [cytosol] + sulfite [cytosol] => 2 ferrocytochrome C [mitochondria] + 2 H+ [cytosol] + sulfate [cytosol]
   Genes: SUOX
   Evidence: PMID 17459792
   KEGG R00528; MetaNetX MNXR106563 Closed in the default model.

412. MAR06522
   malate [cytosol] + thiosulfate [mitochondria] => malate [mitochondria] + thiosulfate [cytosol]
   Genes: SLC25A10
   MetaNetX MNXR101357 Closed in the default model.

413. Transport of L-Malate (MAR09030)
   malate [extracellular] <=> malate [cytosol]
   MetaNetX MNXR101367

414. MAR04862
   Pi [mitochondria] + succinate [cytosol] => Pi [cytosol] + succinate [mitochondria]
   Genes: SLC25A10
   Evidence: PMID 14598172, 10585886, 4424886, 4441366, 5099217, 8329439
   MetaNetX MNXR104626 Closed in the default model.

415. MAR04863
   succinate [cytosol] + sulfate [mitochondria] => succinate [mitochondria] + sulfate [cytosol]
   Genes: SLC25A10
   Evidence: PMID 14598172, 10585886, 4424886, 4441366, 5099217, 8329439
   MetaNetX MNXR105395 Closed in the default model.

416. MAR04864
   succinate [cytosol] + sulfite [mitochondria] => succinate [mitochondria] + sulfite [cytosol]
   Genes: SLC25A10
   Evidence: PMID 14598172, 10585886, 4424886, 4441366, 5099217, 8329439
   MetaNetX MNXR105396 Closed in the default model.

417. MAR06987
   succinate [cytosol] <=> succinate [peroxisome]

418. Transport of Kynurenic Acid (MAR09576)
   AKG [cytosol] + 4-hydroxy-2-quinolinecarboxylic acid [extracellular] => 4-hydroxy-2-quinolinecarboxylic acid [cytosol] + AKG [extracellular]
   Genes: SLC22A8 or SLC22A6 Closed in the default model.

419. Transport of Kynurenic Acid (MAR09589)
   4-hydroxy-2-quinolinecarboxylic acid [extracellular] <=> 4-hydroxy-2-quinolinecarboxylic acid [cytosol]

420. Transport of Glutarate, Extracellular, Antiport (MAR11734)
   AKG [extracellular] + Glutarate [cytosol] => AKG [cytosol] + Glutarate [extracellular]
   Genes: SLC22A8 Closed in the default model.

421. Folate Transport by Oat1 (MAR09883)
   AKG [cytosol] + folate [extracellular] + Na+ [extracellular] => AKG [extracellular] + folate [cytosol] + Na+ [cytosol]
   Genes: SLC22A6 Closed in the default model.

422. Transport by Oat1/Oat3 into Extracellular Space (MAR11811)
   AKG [cytosol] + 5-hydroxytryptophol [extracellular] <=> 5-hydroxytryptophol [cytosol] + AKG [extracellular]
   Genes: SLC22A8 or SLC22A6
   Evidence: PMID 14737013

423. MAR08721
   retinoate [cytosol] <=> retinoate [extracellular]
   MetaNetX MNXR103426

424. MAR06013
   2-hydroxybutyrate [cytosol] + retinoate [extracellular] => 2-hydroxybutyrate [extracellular] + retinoate [cytosol]
   Genes: SLC16A8 or SLC16A6 or SLC16A7 or SLC16A3 or SLC16A1 or SLC16A4 or SLC16A5
   Evidence: PMID 12739169
   MetaNetX MNXR105994 Closed in the default model.

425. MAR08722
   retinoate [cytosol] => retinoate [endoplasmic reticulum]
   MetaNetX MNXR103426 Closed in the default model.

426. MAR06020
   pyruvate [cytosol] + retinoate [extracellular] => pyruvate [extracellular] + retinoate [cytosol]
   Genes: SLC16A8 or SLC16A6 or SLC16A7 or SLC16A3 or SLC16A1 or SLC16A4 or SLC16A5
   Evidence: PMID 12739169
   MetaNetX MNXR106001 Closed in the default model.

427. MAR04928
   H+ [extracellular] + pyruvate [extracellular] => H+ [cytosol] + pyruvate [cytosol]
   Genes: SLC16A8 or SLC16A6 or SLC16A7 or SLC16A3 or SLC16A1 or SLC16A4 or SLC16A5
   Evidence: PMID 12739169, 18305372
   Rhea 64721, 64720; MetaNetX MNXR103385 Closed in the default model.

428. MAR04926
   H+ [cytosol] + pyruvate [cytosol] => H+ [mitochondria] + pyruvate [mitochondria]
   Genes: MPC1 or MPC2 or MPC1L
   Evidence: PMID 12739169, 18305372
   MetaNetX MNXR103385

429. MAR05426
   acetoacetate [cytosol] + pyruvate [mitochondria] => acetoacetate [mitochondria] + pyruvate [cytosol]
   MetaNetX MNXR105475 Closed in the default model.

430. MAR04930
   H+ [cytosol] + pyruvate [cytosol] => H+ [peroxisome] + pyruvate [peroxisome]
   Genes: SLC16A8 or SLC16A6 or SLC16A7 or SLC16A3 or SLC16A1 or SLC16A4 or SLC16A5
   Evidence: PMID 12739169, 18305372
   Rhea 64723, 64720; MetaNetX MNXR103385 Closed in the default model.

431. Pyruvate Transport by Smct1 (MAR09902)
   Na+ [extracellular] + pyruvate [extracellular] <=> Na+ [cytosol] + pyruvate [cytosol]
   Genes: SLC5A8

432. MAR06017
   propanoate [cytosol] + pyruvate [extracellular] => propanoate [extracellular] + pyruvate [cytosol]
   Genes: SLC16A8 or SLC16A6 or SLC16A7 or SLC16A3 or SLC16A1 or SLC16A4 or SLC16A5
   Evidence: PMID 12739169
   MetaNetX MNXR105998 Closed in the default model.

433. MAR06010
   2-hydroxybutyrate [cytosol] + propanoate [extracellular] => 2-hydroxybutyrate [extracellular] + propanoate [cytosol]
   Genes: SLC16A8 or SLC16A6 or SLC16A7 or SLC16A3 or SLC16A1 or SLC16A4 or SLC16A5
   Evidence: PMID 12739169
   MetaNetX MNXR105991 Closed in the default model.

434. MAR06044
   propanoate [cytosol] + retinoate [extracellular] => propanoate [extracellular] + retinoate [cytosol]
   Genes: SLC16A8 or SLC16A6 or SLC16A7 or SLC16A3 or SLC16A1 or SLC16A4 or SLC16A5
   Evidence: PMID 12739169
   MetaNetX MNXR106025 Closed in the default model.

435. MAR06032
   acetate [cytosol] + propanoate [extracellular] => acetate [extracellular] + propanoate [cytosol]
   Genes: SLC16A8 or SLC16A6 or SLC16A7 or SLC16A3 or SLC16A1 or SLC16A4 or SLC16A5
   Evidence: PMID 12739169
   MetaNetX MNXR106013 Closed in the default model.

436. MAR06033
   acetate [extracellular] + L-lactate [cytosol] => acetate [cytosol] + L-lactate [extracellular]
   Genes: SLC16A8 or SLC16A6 or SLC16A7 or SLC16A3 or SLC16A1 or SLC16A4 or SLC16A5
   Evidence: PMID 12739169
   MetaNetX MNXR106014 Closed in the default model.

437. MAR06034
   acetate [cytosol] + butyrate [extracellular] => acetate [extracellular] + butyrate [cytosol]
   Genes: SLC16A8 or SLC16A6 or SLC16A7 or SLC16A3 or SLC16A1 or SLC16A4 or SLC16A5
   Evidence: PMID 12739169
   MetaNetX MNXR106015 Closed in the default model.

438. MAR06036
   (R)-3-hydroxybutanoate [cytosol] + acetate [extracellular] => (R)-3-hydroxybutanoate [extracellular] + acetate [cytosol]
   Genes: SLC16A8 or SLC16A6 or SLC16A7 or SLC16A3 or SLC16A1 or SLC16A4 or SLC16A5
   Evidence: PMID 12739169
   MetaNetX MNXR106017 Closed in the default model.